Exchange/demand reaction in Homo sapiens
Subsystem of Th1_Cell_SpecificModel (HelikarLab/COMO), a genome-scale metabolic model of Homo sapiens. It holds 747 reactions.

1. Demand for ATP, Cytosolic (DM_atp_c_)
   Adenosine Triphosphate + Water => Adenosine Diphosphate + Proton + Orthophosphate  (cytoplasm)

2. Transport of Myo-Inositol 1-Phosphate, Proton Symport (MI1Pt)
   Proton [extracellular] + 1D-Myo-Inositol 1-Phosphate [extracellular] <=> Proton [cytoplasm] + 1D-Myo-Inositol 1-Phosphate [cytoplasm]
   Note: These results demonstrate the inhibitory influence of IP3-IP6 on the uptake and transport of Fe and Zn and suport the usefulnes of the Caco-2 human cel line as an apropriate model for evaluating the efects of specifc dietary factors on trace metal bioavailabilty.

Boundary reactions, nucleus, leaves the system: 13-Cis-Oxo-Retinoic Acid; 13-Cis-Retinoate; 4-Aminobutanoate; Biotin; Deoxyadenosine Triphosphate; Deoxycytidine-5'-Triphosphate; Deoxyguanosine-5'-Triphosphate; Deoxythymidine-5'-Triphosphate; 4 Hydroxy Retinoic Acid; Iinosine-5'-Triphosphate; 4-Oxo-13-Cis-Retinoate; 1-Phosphatidyl-1D-Myo-Inositol 3,5-Bisphosphate; All-Trans-Retinoate.

Boundary reactions, mitochondrion, leaves the system: 1-Alpha,24R,25-Trihydroxyvitamin D2; Trans-4-Hydroxy-L-Proline; Deoxyadenosine Triphosphate; Deoxycytidine-5'-Triphosphate; Deoxyguanosine-5'-Triphosphate; Deoxythymidine-5'-Triphosphate; Thiamin.

Boundary reactions, cytoplasm, leaves the system: 4-Aminobutanoate; 4-S-Glutathionyl-5,6-Dihydroxyindoline; 5-S-Cysteinyldopamine; 6-Hydroxydopamine-Quinone; Adenosine-5'-Diphosphate-D-Ribose 2-Phosphate; Adrenaline; 2-Oxoglutarate; Anthranilate; L-Ascorbate; Band Membrane Protein (Methylated, Universal, Erythrocyte -> 2.1,3,4.1); 5-S-Cysteinyldopa; Dopaminochrome; 5-S-Glutathionyl-Dopamine; 5-S-Glutathionyl-L-Dopa; Dopamine; Folate; Formate; D-Galactosamine; Potassium; 2-Keto-3-Deoxy-D-Glycero-D-Galactononic Acid; Kynurenic Acid; L-Cystine; 1D-Myo-Inositol 1,3,4,5-Tetrakisphosphate; 1D-Myo-Inositol 1,3,4-Trisphosphate; 1D-Myo-Inositol 1,4,5-Trisphosphate; (1R,2R,3R,4R,5R,6S)-2,3,5,6-Tetrahydroxy-4-(Phosphonatooxy)Cyclohexyl Phosphate; Menaquinone-10; Menaquinone-11; Menaquinone-7; Menaquinone-8; Menaquinone-9; Sodium; Nicotinamide; Nitrite; Phosphatidylcholine; Phosphocreatine; Phosphatidylethanolamine; (R)-Pantothenate; Spermine; Taurine; Tachysterol 3; (+)-Gama-Tocopherol.

Boundary reactions, Golgi, leaves the system: Core 5; Core 7; Core 8; GlcNac-Alpha-1,4-Core 2; ((N-Acetyl-D-Glucosaminyl)5-(Alpha-D-Mannosyl)2-Beta-D-Mannosyl-Diacetylchitobiosyl)-L-Asparagine (Protein).

Boundary reactions, endoplasmic_reticulum, leaves the system: Ethanolamine Phosphate; Glycophosphatidylinositol (Gpi) Signal Sequence (C-Terminal Peptide); M3Gacpail Prot Heparan Sulfate; ({[(mannosyl),(phosphoethanolaminyl)]-dimannosyl},{phosphoethanolaminyl})-mannosyl-glucosaminyl-acylphosphatidylinositol-Protein (M4B); Sodium; Phosphatidylethanolamine; Palmitoyl Coenzyme A (N-C16:0 Coenzyme A).

Boundary reactions, peroxisome, leaves the system: Sodium.

Boundary reactions, lysosome, leaves the system: Protein-Linked Serine Residue (Glycosaminoglycan Attachment Site).

Boundary reactions, extracellular, leaves the system: 5Alpha-Cholest-7-En-3Beta-Ol; Cis,Cis-11,14-Eicosadienoic Acid; (12S)-12-hydroxyheptadeca-5,8,10-trienoic acid (12S-HHT); 5-S-Cysteinyldopa; 5-S-Glutathionyl-L-Dopa; Galactosyl Glucosyl Ceramide; Nicotinamide Adenine Dinucleotide - Reduced; 1-Phosphatidyl-1D-Myo-Inositol; Fatty Acid 11-Cis-Retinol; 12-Hydroperoxyeicosa-5,8,10,14-tetraenoate; 12-HT or M-VI, 12-hydroxy tacrolimus; (R)-Propane-1,2-Diol; 13-Cis-Retinoate; 13,31-O-Didesmethyl-tacrolimus; 13-O-desmethyl tacrolimus, 13-DMT or M-I; 13,15-O-didesmethyl tacrolimus; 15, 31-O-Didesmethyl-tacrolimus; 15-DMT or M-III, 15-O-desmethyl tacrolimus; 15S-Hydroperoxyeicosatetraenoate; 15-Keto-Prostaglandin F2A; 1-Alpha,25-Dihydroxyvitamin D2; 1-Methylnicotinamide; 21-Hydroxypregnenolone; 2,3-Cyclic Uridine-5'-Monophosphate; (24R)-24,25-Dihydroxycalciol; Calcidiol; 2-Hydroxy-3-Methyl-Valerate; 2-hydroxy-atorvastatin-acid / ortho-hydroxy-atorvastatin acid; 2-hydroxy-atorvastatin-lactone / ortho-hydroxy-atorvastatin lactone; 2-Hydroxybutyrate; 2-Hydroxy-Isovalerate; 2-Methyl-3-Hydroxy-Butyrate; 2-Methyl-3-Hydroxy-Valerate; 2-Methylcitrate; 2-Oxobutanoate; 2-Oxoadipate; 2-Phospho-D-Glycerate; 31-DMT or M-II, 31-O-desmethyl tacrolimus; 3-(4-Hydroxyphenyl)Lactate; 3-(4-Hydroxyphenyl)Pyruvate; (S)-3-Aminoisobutyric Acid; D-3-Amino-Isobutanoate; 3-Hydroxy-3-Methyl-Glutarate; 3-Hydroxyisovaleric Acid; 3-Hydroxy-2-Methylpropanoate; 3-Hydroxypropionate; 3-(3-Hydroxy-Phenyl)Propionate; 3-(3-Hydroxy-Phenyl)Propionate Hydroxy Derivative Glucuronide; 3'-S-hydroxy-pravastatin; 3'-S-hydroxy-pravastatin-tetranor; 3-alpha-iso-pravastatin; 3-Methyl-Glutaconate; 3-Methyl-Glutarate; 3-Methylhistidine; 3-Methyl-2-Oxobutanoate; 3-Methyl-2-Oxopentanoate; 3-Methoxytyramine; 3-Methyl-Thio-Propionate; 3-Phospho-D-Glycerate; 3-Uridine-5'-Monophosphate; 4-Aminobutanal; 4-beta-OH-gliclazide; 4-S-Glutathionyl-5,6-Dihydroxyindoline; 4-hydroxy-atorvastatin-acid / para-hydroxy-atorvastatin acid; 4-hydroxy-atorvastatin-lactone / para-hydroxy-atorvastatin lactone; 4-Hydroxybenzoate; Trans-4-Hydroxy-L-Proline; 4-Methyl-2-Oxopentanoate; 4-Hydroxy-Butyrate; 4-(Trimethylammonio)Butanoate; 5,6-Dihydrothymine; 5,6-Dihydrouracil; 5-Amino-4-Oxopentanoate; 5-S-Cysteinyldopamine; 5(S)-Hydroperoxyeicosatetraenoic Acid; 5-Methylthioadenosine; 5-Methyltetrahydrofolate; 5-hydroxy-fluvastatin; 5-hydroxy-fluvastatin-glucuronide; 5-Hydroxyhexanoic Acid; 6-alpha-OH-gliclazide; 6-beta-OH-gliclazide; 6-beta-OH-gliclazide-glucuronide; 6-epipravastatin; 6-Hydroxymelatonin; 6-hydroxy-fluvastatin-glucuronide; 7-alpha-OH-gliclazide; 7-beta-OH-gliclazide; 7-beta-OH-gliclazide-glucuronide; Cholesta-5,7-Dien-3Beta-Ol; 7-Hydroxy-Octanoate; Fatty Acid 9-Cis-Retinol; Ammonioacetone; L-Arabinitol; D-Arabitol; Acetate; Acetoacetate; Acetaldehyde; Acetone; N-Acetyl-D-Galactosamine; Acetyl-Glycine; Acetylhomoserine; Acetyl Isoleucine (Chemspider Id: 9964364); N-Acetylleucine; Acetyl-L-Lysine; N-Acetyl-D-Mannosamine; acetaminophen/paracetamol; acetaminophen-glutathione-conjugate; N-Acetylneuraminate; O-Acetylcarnitine; Acetyl-Threonine; N-Acetyl-Tyrosine; Adenine; Adenosine; Adenosine-5'-Diphosphate-D-Mannose; 2-Hydroxyadipic Acid; Adenosine-5'-Diphosphate-D-Ribose 2-Phosphate; Adenosine-5'-Diphosphate-Ribose; Adrenic Acid; Adrenaline; 3Alpha-Hydroxy-5Beta-Androstan-17-One; S-Adenosyl-L-Homocysteine; 5-Amino-1-(5-Phospho-D-Ribosyl)Imidazole-4-Carboxamide; 2-Oxoglutarate; Allantoin; AM19 (cyclosporine); AM1A4N (cyclosporine); AM1Ac (cyclosporine); AM1A (cyclosporine); AM1AL (cyclosporine); AM1c4N9 (cyclosporine); AM1c9 (cyclosporine); AM1c (cyclosporine); AM1c-glucuronide (cyclosporine); AM1 (cyclosporine); AM4N9 (cyclosporine); AM4N (cyclosporine); AM9 (cyclosporine); S-Adenosyl-L-Methionine; S-Adenosylmethioninamine; Adenosine Monophosphate; Anthranilate; (20S)-20-Hydroxypregn-4-En-3-One; L-Arabinose; Arachidic Acid; L-Ascorbate; Adenosine Triphosphate; atorvastatin-acid; atorvastatin-lactone; N-Benzoylglycinate.

Boundary reactions, extracellular, leaves the system: (R)-3-Hydroxybutyrate; Mono(Glucosyluronic Acid)Bilirubin; Biliverdin; Biotin; Benzoate; Nonanoic Acid; (S)-2-Aminobutanoate; 13-L-Hydroperoxylinoleic Acid; 5-Hydroxyeicosatetraenoate; (5Z,9E,14Z)-(8Xi,11R,12S)-11,12-Epoxy-8-Hydroxyicosa-5,9,14-Trienoate; 2-Hydroxyestrone; 16Alpha-Hydroxyestrone; Prostaglandin J2; Lipoxin A4; Lipoxin B4; Picolinic Acid; Anandamide; 2-Arachidonoylglycerol; 5,6-Epoxy-8,11,14-eicosatrienoic Acid; 8,9-Epoxyeicosatrienoic Acid; 11,12-Epoxyeicosatrienoic Acid; 14,15-Epoxy-5,8,11-Eicosatrienoic Acid; 9,10-Epoxyoctadecenoic acid (9(10)-EpOME); (9Z)-12,13-Epoxyoctadecenoic acid (12(13)-EpOME); Butyryl Carnitine; Octanoyl Carnitine; N-Carbamoyl-Beta-Alaninate; Caproic Acid; Carnosine; N-Carbamoyl-L-Aspartate; Alloxan; Malonic Dialdehyde; 6-Oxo-Prostaglandin F1Alpha; 5Beta-Cholestane-3Alpha,7Alpha,12Alpha,24S,25-Pentol; Homocysteine Thiolactone; 11-Dehydrothromboxane B2; 9-Cis-Retinoate; 4-Hydroxy-2-Nonenal; Beta-Hydroxy-Beta-Methylbutyrate; 9,10-Hydroxyoctadec-12(Z)-Enoate; 12,13-Hydroxyoctadec-9(Z)-Enoate; 6,7-Dihydroxy-1,2,3,4-Tetrahydroisoquinoline; 3-O-Methyldopa; 6-Trans-Leukotriene B4 (5S,12R-Dihydroxy-6E,8E,10E,14Z-Eicosatetraenoic Acid); 11-Cis-Eicosenoate; 15-Hydroxy-(8Z,11Z,13E)-Eicosatrienoate; Quinonoid Dihydrobiopterin; O-Methylhippurate; 15-Deoxy-Prostaglandin J2; 5-S-Glutathionyl-Dopamine; 15-Deoxy-Pgd2; 1,2-Dehydrosalsolinol; Peroxynitrite; 15R-Hydroxy-5Z,8Z,11Z,13E,17Z-Eicosapentaenoic Acid; 15(S)-(15R)-15-Hydroxyeicosa-5Z,8Z,11Z,13E,17Z-Pentaenoate; Leukotriene B5; (+-)-5-Hydroxy-6E,8Z,11Z,14Z,17Z-Eicosapentaenoic Acid; 5,15-Dihydroxyeicosatetraenoic Acid; 14,15-Dihete; Choline Phosphate; Cholesterol; Citrate; Docosapentaenoic Acid; Carbon Monoxide; Core 5; Core 7; Core 8; carboxy-gliclazide; N-Acylsphingosine; Ceramide 1-Phosphate; L-Carnitine; Creatinine; Cervonic Acid, C22:6 N-3; cerivastatin; cyclosporine; cyclosporine-sulphate; cysteine-conjugate-acetaminophen; Cysteamine; Cytidine; Diglyceride; Deoxycholate; Deoxycytidylic Acid; (4Z,7Z,10Z,13Z,16Z)-Docosa-4,7,10,13,16-Pentaenoic Acid; Dodecanoic Acid; deoxy-fluvastatin-dinor; Glycochenodeoxycholate; Dgmp; Deoxyguanosine-5'-Triphosphate; Dihydroxyacetone Phosphate; 6,7-Dihydrobiopterin; Dehydroascorbide; dehydro-gliclazide; Deoxyinosine-5'-Triphosphate; 2,6 Dimethylheptanoyl Carnitine; 13-Docosenoate; Docosanoic Acid; Dodecanedioic Acid; Dolichol, Human Liver Homolog; Dephospho Coenzyme A; 2-Deoxy-D-Ribose; Desmosterol; Phosphorylase-Limit Dextrin (Glycogenin-1,6{4[1,4-Glc], 4[1,4-Glc]}); Trans,Cis,Cis-2,11,14-Eicosatrienoic Acid; (9E)-Octadecenoic Acid; Elaidic carnitine; 31-O-Desmethyl,19-Hydroxy,37, 39-Epoxy-tacrolimus; Estradiol; Estriol; Estrone; Ethanolamine; Ethanolamine Phosphate; Ethylmalonic Acid; Ethanol; F1Alpha; Flavin Adenine Dinucleotide Oxidized; Formaldehyde; D-Fructose 1,6-Bisphosphate; Formyl-N-Acetyl-5-Methoxykynurenamine; Folate; Fumarate; fluvastatin; des-isopropyl-dihydro-fluvastatin-tetranor; des-isopropyl-dihydro-fluvastatin-tetranor-glucuronide; Glycerophosphocholine; D-Galactose; D-Galactosamine; Galactitol; D-Glucosamine; Globoside; Glycocholate; D-Gluconate; D-Glucuronate; D-Glucosyl-N-Acylsphingosine; Glyoxylate; D-Glyceraldehyde; Glycerol; D-Glycerate; (S)-Glycerate; Glycerol 2-Phosphate; Glycerol 3-Phosphate; Glycolate; Glycylproline; Gliclazide; GlcNac-Alpha-1,4-Core 2; Glycophosphatidylinositol (Gpi) Signal Sequence (C-Terminal Peptide); Guanosine; glucuronide-thiomethyl-acetaminophen conjugate; Glutathione Disulfide (Oxidized Glutathione); Reduced Glutathione; Guanidinoacetic Acid.

Boundary reactions, extracellular, leaves the system: Carbonic Acid; Hydrogen Peroxide; Hyaluronan; Hyaluronan Biosynthesis, Precursor 1; Apoa1; ApoB100; ApoC1; ApoC2; ApoC3; ApoE; 2,5-Dihydroxybenzoate; Methylmalonate; 3-Keto-Beta-D-Galactose; Galactosylglycerol; 3-Ketolactose; Uroporphyrinogeni; Coproporphyrinogen I; Cholest-5-En-3Beta-Yl Hexadecanoate; Prostaglandin-A2; Prostaglandin-E3; Bicarbonate; L-Homocysteine; Hexadecanoate (N-C16:0); Hexadecenoate (N-C16:1); Palmitoleoyl-Carnitine; Trans-Hexadec-2-Enoyl Carnitine; High Density Lipoprotein; 4-Hydroxyestradiol; Cerotic Acid; Hexadecanediocacid; Homogentisate; Homocarnosine; Homocitrulline; L-Homoserine; Margaric Acid; 4 Hydroxy Retinoic Acid; Hexanoate (N-C6:0); Hexanoyl Coenzyme A (N-C6:0Coenzyme A); Hypotaurine; ibuprofen-R; ibuprofen-S; ibuprofen acyl glucuronide; Isocitric Acid; Intermediate Density Lipoprotein; Inosine-5'-Monophosphate; Indole-3-Acetate; Myo-Inositol; Inosine; Itaconic Acid; Iinosine-5'-Triphosphate; 2-Keto-3-Deoxy-D-Glycero-D-Galactononic Acid; Kynurenic Acid; (R)-Lactate; (S)-Lactate; Lanosterol; Lactose; L-Cysteic Acid; Low Density Lipoprotein; W-Carboxy Leukotriene B4; W-Hydroxyl Leukotriene B4; Lignocerate; L-Homocystine; Linoelaidic Acid (All Trans C18:2); 6Z,9Z-Octadecadienoylcarnitine; Linoleyl Carnitine; Lipoamide; 1-Acyl-Sn-Glycero-3-Phosphocholine; L-Pipecolic Acid; Losartan-E3174/ losartan-M6; Losartan; Losartan-M4 (glucuronide derivative); Losartan-N2-glucuronide / Losartan-M7; D-Glucose 1,6-Bisphosphate; Glycodeoxycholic Acid; M3Gacpail Prot Heparan Sulfate; (S)-Malate; Maltose; Maltotetraose; D-Mannose; Midazolam; Midazolam-glucuronide; Melatonin; Methanol; Metanephrine; 3-Mercaptolactate-Cysteine Disulfide; Methyl-Succinate; (R)-Mevalonate; Methyl-hydroxy-gliclazide; 1D-Myo-Inositol 1-Phosphate; 5,10-Methylenetetrahydrofolate; Menaquinone-10; Menaquinone-11; Menaquinone-7; Menaquinone-8; Menaquinone-9; Methylglyoxal; Mevalonate-Lactone; ((N-Acetyl-D-Glucosaminyl)5-(Alpha-D-Mannosyl)2-Beta-D-Mannosyl-Diacetylchitobiosyl)-L-Asparagine (Protein); N-Acetyl-L-Aspartate; N-Acetylvanilalanine; Nicotinamide Adenine Dinucleotide; Nicotinamide; Nifedipine; acid metabolite of nifedipine; lactone form of nifedipine; Nitropyridine metabolite of nifedipine; hydroxy metabolite of nifedipine; Nicotinate D-Ribonucleotide; L-Normetanephrine; Nervonic Acid; Superoxide; Oxaloacetate; Octanoate (N-C8:0); L-Oleoylcarnitine; Hydroxide Ion; Orotate; Orotidine 5'-Phosphate; oxypurinol; oxypurinol-1-riboside; oxypurinol-7-riboside; Phenylacetate; 1-Arachidonoylglycerophosphoinositol; 1-Palmitoylglycerophosphoinositol; Pantetheine 4-Phosphate; Phosphatidylcholine; 2-Palmitoylglycerophosphocholine; Lysopc A C26:1 (Delta 5); Lysopc A C28:0; Lysopc A C28:1 (Delta 5); Phosphocreatine; O-Propanoylcarnitine; Phosphatidylethanolamine; 1-Didecanoylglycerophosphoethanolamine (C12:0 Pe); 1-Tridecanoylglycerophosphoethanolamine (C13:0 Pe); 1-Myristoylglycerophosphoethanolamine (C14:0 Pe); 1-Pentadecanoylglycerophosphoethanolamine (C15:0 Pe); 1-Hexadecenoylglycerophosphoethanolamine (C16:1 Pe, Delta 9); 1-Heptadecanoylglycerophosphoethanolamine (C17:0 Pe); 1-Eicosatrienoylglycerophosphoethanolamine (Delta 11, 14, 17), Lpe (20:3); 1-Docosatetraenoyglycerophosphoethanolamine (22:4, Delta 7, 10, 13, 16); 1-Docosahexenoylglyceroethanolamine (Delta 4, 7, 10, 13, 16, 19), Lpe (22:6); 2-Linoleoylglycerophosphoethanolamine; 1-Arachidonoyl-Sn-Glycero-3-Phosphoethanolamine; 1-Dihomo-Linolenoylglycerophosphoethanolamine (20:3, Delta 8, 11, 14); 1-Linoleoylglycerophosphoethanolamine (Delta 9,12); 1-Oleoylglycerophosphoethanolamine (Delta 9); Phosphoenolpyruvate; 1-Palmitoylglycerophosphoethanolamine; Peptidyl-L-Lysine; 1-Stearoylglycerophosphoethanolamine.

Boundary reactions, extracellular, leaves the system: Phosphatidylglycerol; Phenylacetylglycine; (2S)-4-Carbamoyl-2-(2-Phenylacetamido)Butanoate; Phenyllactate; Keto-Phenylpyruvate; Phylloquinone; Phytanate; L-Palmitoylcarnitine; (R)-Pantothenate; Porphobilinogen; Diphosphate; Pristanic Acid; des-isoproylpropionic-acid-fluvastatin; L-Prolinylglycine; Prostaglandin H2; Prostaglandin I2; 5-Phospho-Alpha-D-Ribose 1-Diphosphate; Phosphatidylserine; O-Phospho-L-Serine; Pentadecanoic Acid; Putrescine; Pantetheine; pravastatin; pravastatin glucuronide; Pyridoxamine; Pyridoxal; Pyridoxal 5-Phosphate; Pyridoxine; Pyruvate; Ubiquinone-10; Ubiquinol-10; D-Ribitol; Fatty Acid Retinol; Retinal; Retinol; 9-Cis-Retinol; 11-Cis-Retinol; All-Trans-Retinoate; D-Ribose; rosuvastatin; R Total; R Total 2 Position; R Total 3 Position; S-Sulfo-L-Cysteine; (S)-3-Sulfonatolactate; simvastatin lactone form; simvastatin dihydroxy acid form; Sulfite; Sphingosylphosphorylcholine; (2S,3R)-2-Azaniumyl-3-Hydroxyoctadecyl Phosphate; Sphinganine; Sphingosine; Sphingomyelin; Sphingosine 1-Phosphate; Spermidine; Spermine; Squalene; sulphate-conjugate of thiomethyl-acetaminophen; O-Octadecanoyl-R-Carnitine; Stearidonic Acid C18:4, N-3; Succinic Semialdehyde; Tacrolimus; Triglyceride; Taurine; Taurocholic acid; Taurochenodeoxycholate; Taurodeoxycholic Acid; Cia-5,8, Tetradecadienoic Acid; 9Z,12Z,15Z,18Z,21Z-Tetracosapentaenoic Acid; 6Z,9Z,12Z,15Z,18Z-Tetracosapentaenoic Acid; 9Z,12Z,15Z,18Z-Tetracosatetraenoic Acid; 5,6,7,8-Tetrahydrobiopterin; Thiamin; Thiamin Monophosphate; threo-isomer of fluvastain; trans-lactone-fluvastatin; Torasemide; Torasemide-M3; N6,N6,N6-Trimethyl-L-Lysine; Timnodonic Acid C20:5, N-3; Trehalose; thiomethyl-sulphoxide-acetaminophen-glucuronide; thiomethyl-sulphoxide-acetaminophen-sulphate; Tetradecanoic Acid; 9E-Tetradecenoic Acid (N-C14:1); Tetradecenoylcarnitine(5); Thromboxane A2; Thromboxane B2; Uridine Diphosphate; Uridine-5'-Diphosphate-Glucuronate; Uridine-5'-Monophosphate; Urate; Uridine; Uridine-5'-TrIphosphate; Vaccenic Acid; Xanthine; Xanthylic Acid; 27-Hydroxycholesterol; Cholesterol Ester; 1-Linoleoyl-Cholesterol, Cholesterol-Ester (18:2, Delta 9, 12); 1-Gamma-Linolenoyl-Cholesterol, Cholesterol-Ester (18:3, Delta 6, 9, 12); Cholesterol Ester; 1-Timnodnoyl-Cholesterol, Cholesterol-Ester (20:5, Delta 5,8,11,14,17); Cholesteryl Docosahexanoate, Cholesterol-Ester (22:6, Delta 4,7,10,13,16,19); 7Alpha,27-Dihydroxycholesterol; Xanthosine; Aldehydo-D-Xylose; Xylitol; D-Xylulose; L-Xylulose.

Boundary reactions, extracellular, both ways: Beta-Alanine; L-Alanine; L-Arginine; L-Asparagine; L-Aspartate; Calcium; Chloride; Carbon Dioxide; L-Cysteine; Iron (Fe2+); D-Glucose; L-Glutamine; L-Glutamate; Glycine; Proton; Water; L-Histidine; L-Isoleucine; Potassium; L-Leucine; L-Lysine; L-Methionine; Sodium; Ammonium; Nitrite; Oxygen; Ornithine; D-Ornithine; L-Phenylalanine; Orthophosphate; L-Proline; Riboflavin; L-Serine; Sulfate; L-Threonine; L-Tryptophan; L-Tyrosine; L-Valine; Calciol.

Boundary reactions, cytoplasm, closed by default: Fatty Acid 11-Cis-Retinol; 5(S)-Hydroperoxyeicosatetraenoic Acid; Fatty Acid 9-Cis-Retinol; L-Alanine; L-Arginine; L-Asparagine; L-Aspartate; Band Membrane Protein (Universal, Erythrocyte --> 2.1,3,4.1); Biotin; Chenodeoxycholate; Cervonyl Coenzyme A; 5Beta-Cholestane-3Alpha,7Alpha,12Alpha,24S,25-Pentol; Choline; Cholate; Coenzyme A; Cervonic Acid, C22:6 N-3; L-Cysteine; Deoxycholate; Glycochenodeoxycholate; 3Alpha,7Alpha-Dihydroxy-5Beta-Cholestanate; Flavin Adenine Dinucleotide Oxidized; Glycocholate; L-Glutamine; L-Glutamate; Glycine; Glycogen, Structure 2 (Glycogenin-1,6-{7[1,4-Glc], 4[1,4-Glc]}); Hexadecanoate (N-C16:0); L-Histidine; L-Isoleucine; L-Leucine; Linoleate; Linoleic Coenzyme A; Gamma-Linolenoyl Coenzyme A; L-Lysine; L-Methionine; Nicotinamide Adenine Dinucleotide; Nicotinamide Adenine Dinucleotide Phosphate; Octadecenoyl Coenzyme A (N-C18:1 Coenzyme A); L-Phenylalanine; Phylloquinone; Palmitoyl Coenzyme A (N-C16:0 Coenzyme A); L-Proline; Pyridoxamine; Pyridoxal; Pyridoxine; Fatty Acid Retinol; Retinol; L-Serine; Stearoyl Coenzyme A (N-C18:0 Coenzyme A); Triglyceride; Taurocholic acid; Taurochenodeoxycholate; Taurodeoxycholic Acid; 3Alpha,7Alpha,12Alpha-Trihydroxy-5Beta-Cholestanoate; 5,6,7,8-Tetrahydrofolate; Thiamine Diphosphate; Thiamine-Triphosphate; L-Threonine; Timnodonic Acid C20:5, N-3; Eicosa-5,8,11,14,17-All-Cis-Pentaenoyl Coenzyme A; L-Tryptophan; Tyr-194 Of Apo-Glycogenin Protein (Primer For Glycogen Synthesis); L-Tyrosine; L-Valine; Calciol; 5Beta-Cholestane-3Alpha,7Alpha,26-Triol; 7Alpha-Hydroxycholest-4-En-3-One; 7Alpha,12Alpha-Dihydroxycholest-4-En-3-One.

Boundary reactions, endoplasmic_reticulum, closed by default: Protein-Linked Serine Residue (Glycosaminoglycan Attachment Site).

Boundary reactions, extracellular, closed by default: ({[(mannosyl),(phosphoethanolaminyl)]-dimannosyl},{phosphoethanolaminyl})-mannosyl-glucosaminyl-acylphosphatidylinositol-Protein (M4B).